GCA_013304445.1 (dienerlab/2026_strain_course): N10-formyl-tetrahydrofolate biosynthesis
Organism: an organism or community that the file does not name
13 reactions and 6 genes.

1. 5,10-methylenetetrahydrofolate:NADP+ oxidoreductase, EC 1.5.1.5
   NADP + 5-10-Methylenetetrahydrofolate ⇌ NADPH + 5-10-Methenyltetrahydrofolate  (cytosol)
   Genes: JAAITA010000045_1_3
   KEGG R01220; MetaNetX MNXR101749

2. 5,10-Methenyltetrahydrofolate 5-hydrolase(decyclizing), EC 3.5.4.9
   H2O + 5-10-Methenyltetrahydrofolate ⇌ H+ + 10-Formyltetrahydrofolate  (cytosol)
   Genes: JAAITA010000045_1_3
   KEGG R01655; MetaNetX MNXR101748

3. 5,10-Methylenetetrahydrofolate:dUMP C-methyltransferase, EC 2.1.1.45
   5-10-Methylenetetrahydrofolate + dUMP → Dihydrofolate + dTMP  (cytosol)
   Genes: JAAITA010000004_1_139
   KEGG R02101; MetaNetX MNXR104889

4. TMDSf, EC 2.1.1.45
   5-10-Methylenetetrahydrofolate + dUMP + FMNH2 ⇌ H+ + FMN + Tetrahydrofolate + dTMP  (cytosol)
   Genes: JAAITA010000004_1_139

5. 5,6,7,8-Tetrahydrofolate:NAD+ oxidoreductase, EC 1.5.1.3
   NAD + Tetrahydrofolate ⇌ H+ + NADH + Dihydrofolate  (cytosol)
   Genes: JAAITA010000001_1_11 or JAAITA010000004_1_138
   KEGG R00936; MetaNetX MNXR97402

6. 5,6,7,8-Tetrahydrofolate:NADP+ oxidoreductase, EC 1.5.1.3
   NADP + Tetrahydrofolate ⇌ H+ + NADPH + Dihydrofolate  (cytosol)
   Genes: JAAITA010000001_1_11 or JAAITA010000004_1_138
   KEGG R00939; MetaNetX MNXR97401

7. Dihydrofolate:NAD+ oxidoreductase, EC 1.5.1.3
   NAD + Dihydrofolate ⇌ H+ + NADH + Folate  (cytosol)
   Genes: JAAITA010000001_1_11 or JAAITA010000004_1_138
   KEGG R02235; MetaNetX MNXR97399

8. Dihydrofolate:NADP+ oxidoreductase, EC 1.5.1.3
   H+ + NADPH + Folate → NADP + Dihydrofolate  (cytosol)
   Genes: JAAITA010000001_1_11 or JAAITA010000004_1_138
   KEGG R02236; MetaNetX MNXR97400

9. 5,6,7,8-tetrahydrofolate:NADP+ oxidoreductase, EC 1.5.1.3
   2 H+ + 2 NADPH + Folate → 2 NADP + Tetrahydrofolate  (cytosol)
   Genes: JAAITA010000001_1_11 or JAAITA010000004_1_138
   KEGG R00940; MetaNetX MNXR104810

10. 5,10-Methylenetetrahydrofolate:glycine hydroxymethyltransferase, EC 2.1.2.1
   H2O + Glycine + 5-10-Methylenetetrahydrofolate ⇌ L-Serine + Tetrahydrofolate  (cytosol)
   Genes: JAAITA010000003_1_154
   KEGG R00945; MetaNetX MNXR100142

11. 5,10-methylenetetrahydromethanopterin:glycine hydroxymethyltransferase, EC 2.1.2.1
   L-Serine + H4MPT → H2O + Glycine + 5,10-Methylenetetrahydromethanopterin  (cytosol)
   Genes: JAAITA010000003_1_154 Closed in the default model.

12. 5,6,7,8-Tetrahydrofolate:NAD+ oxidoreductase, EC 1.5.1.3
   2 H+ + 2 NADH + Folate → 2 NAD + Tetrahydrofolate  (cytosol)
   Genes: JAAITA010000001_1_11 or JAAITA010000004_1_138
   KEGG R00937; MetaNetX MNXR104809

13. 5-Formyltetrahydrofolate cyclo-ligase (ADP-forming), EC 6.3.3.2
   ATP + 5-Formyltetrahydrofolate → Phosphate + ADP + 5-10-Methenyltetrahydrofolate  (cytosol)
   Genes: JAAITA010000029_1_23
   KEGG R02301; MetaNetX MNXR99668